# Metabolic pathways - Acidiferrobacter sp. SPIII_3 (part 6 of 6)
KEGG pathway acii01100
Organism: Acidiferrobacter sp. SPIII_3 (Prokaryotes > Bacteria > other Gammaproteobacteria > Acidiferrobacter)
Projected from a reference pathway through KEGG orthologs, so not all of it need apply to this organism.

[Further reactions]
* Urea <=> HCO3-. Urea + 2 H2O <=> HCO3- + 2 Ammonia (R13420, EC 3.5.1.5). Catalysed by urease subunit alpha: ureC (C4901_16200); urease subunit beta: C4901_16205; urease subunit gamma: C4901_16210.
* HCO3- <=> CO2. HCO3- + H+ <=> CO2 + H2O (R10092, EC 4.2.1.1). Catalysed by carbonic anhydrase: C4901_03535; carbonic anhydrase: C4901_10105.
* alpha-Maltose 1-phosphate <=> Amylose. alpha-Maltose 1-phosphate + Amylose(n) <=> Orthophosphate + Amylose(n+2) (R09994, EC 2.4.99.16). Catalysed by starch synthase (maltosyl-transferring): C4901_06040.
* Starch <=> alpha-D-Glucose. Starch + H2O <=> D-Glucose + Starch (R01790, EC 3.2.1.3). Catalysed by glucoamylase: C4901_05630, C4901_07270, C4901_09820.
* Starch <=> Dextrin. Starch <=> Dextrin + Maltose (R02112, EC 3.2.1.1). Catalysed by maltose alpha-D-glucosyltransferase / alpha-amylase: treS (C4901_06045).
* Maltodextrin <=> Maltose. Maltodextrin + H2O <=> Maltose (R11262, EC 3.2.1.1). Catalysed by maltose alpha-D-glucosyltransferase / alpha-amylase: treS.
* Maltose <=> alpha,alpha-Trehalose (R01557, EC 5.4.99.16). Catalysed by maltose alpha-D-glucosyltransferase / alpha-amylase: treS.
* Maltose <=> D-Glucose. Amylose + n D-Glucose <=> n Maltose (R05196, EC 2.4.1.25). Catalysed by 4-alpha-glucanotransferase: malQ, treY.
* S-Adenosyl-L-homocysteine <=> S-Inosyl-L-homocysteine. S-Adenosyl-L-homocysteine + H2O <=> S-Inosyl-L-homocysteine + Ammonia (R00193, EC 3.5.4.28). Catalysed by 5-methylthioadenosine/S-adenosylhomocysteine deaminase: C4901_04740.
* 7,8-Dihydrobiopterin <=> Biopterin. 7,8-Dihydrobiopterin + NADP+ <=> Biopterin + NADPH + H+ (R12644, EC 1.5.1.33). Catalysed by pteridine reductase: C4901_15825.
* Tetrahydrobiopterin <=> Biopterin. Tetrahydrobiopterin + 2 NADP+ <=> Biopterin + 2 NADPH + 2 H+ (R01812, EC 1.5.1.33). Catalysed by pteridine reductase: C4901_15825.
* 4a-Hydroxytetrahydrobiopterin <=> Dihydrobiopterin. 4a-Hydroxytetrahydrobiopterin <=> Dihydrobiopterin + H2O (R04734, EC 4.2.1.96). Catalysed by 4a-hydroxytetrahydrobiopterin dehydratase: C4901_10540.
* Tetrahydrobiopterin <=> 7,8-Dihydrobiopterin. Tetrahydrobiopterin + NADP+ <=> 7,8-Dihydrobiopterin + NADPH + H+ (R11765, EC 1.5.1.3, 1.5.1.33). Catalysed by dihydrofolate reductase: C4901_08465; pteridine reductase: C4901_15825.
* O-Acetyl-L-serine <=> S-Sulfo-L-cysteine. O-Acetyl-L-serine + Thiosulfate <=> S-Sulfo-L-cysteine + Acetate (R03132, EC 2.5.1.144). Catalysed by S-sulfo-L-cysteine synthase (O-acetyl-L-serine-dependent): C4901_09440.
* Formaldehyde <=> Formate. Formaldehyde + NAD+ + H2O <=> Formate + NADH + H+ (R00604, EC 1.2.1.46). Catalysed by glutathione-independent formaldehyde dehydrogenase: C4901_03990.
* S-(Hydroxymethyl)glutathione <=> S-Formylglutathione. S-(Hydroxymethyl)glutathione + NAD+ <=> S-Formylglutathione + NADH + H+ (R06983, EC 1.1.1.284). Catalysed by S-(hydroxymethyl)glutathione dehydrogenase / alcohol dehydrogenase: C4901_12330.
* S-Formylglutathione <=> Formate. S-Formylglutathione + H2O <=> Formate + Glutathione (R00527, EC 3.1.2.12). Catalysed by S-formylglutathione hydrolase: fghA (C4901_12325).
* Methylamine <=> N-Methyl-L-glutamate. Methylamine + L-Glutamate <=> Ammonia + N-Methyl-L-glutamate (R01586, EC 2.1.1.21). Catalysed by methylamine---glutamate N-methyltransferase subunit A: C4901_06430; methylamine---glutamate N-methyltransferase subunit B: C4901_06425; methylamine---glutamate N-methyltransferase subunit C: C4901_06420.
* Molybdoenzyme molybdenum cofactor <=> Guanylyl molybdenum cofactor. Molybdoenzyme molybdenum cofactor + GTP <=> Guanylyl molybdenum cofactor + Diphosphate (R11581, EC 2.7.7.77). Catalysed by molybdenum cofactor guanylyltransferase: mobA (C4901_16550).
* Molybdoenzyme molybdenum cofactor <=> Cytidylyl molybdenum cofactor. Molybdoenzyme molybdenum cofactor + CTP <=> Cytidylyl molybdenum cofactor + Diphosphate (R11582, EC 2.7.7.76). Catalysed by molybdenum cofactor cytidylyltransferase: C4901_12455.
* Propanoate <=> Propanoyl-CoA. ATP + Propanoate + CoA <=> AMP + Diphosphate + Propanoyl-CoA (R00925, EC 6.2.1.1). Catalysed by acetyl-CoA synthetase: acs.
* D-Tagatose 6-phosphate <=> D-Tagatose 1,6-bisphosphate. D-Tagatose 6-phosphate + ATP <=> D-Tagatose 1,6-bisphosphate + ADP (R03236, EC 2.7.1.11). Catalysed by ATP-dependent phosphofructokinase / diphosphate-dependent phosphofructokinase: C4901_01035.
* myo-Inositol 4-phosphate <=> myo-Inositol. myo-Inositol 4-phosphate + H2O <=> myo-Inositol + Orthophosphate (R01186, EC 3.1.3.25). Catalysed by myo-inositol-1(or 4)-monophosphatase: C4901_10880, C4901_14490.
* N-Carbamoylputrescine <=> Putrescine. N-Carbamoylputrescine + H2O <=> Putrescine + CO2 + Ammonia (R01152, EC 3.5.1.53). Catalysed by N-carbamoylputrescine amidase: C4901_08160.
* 3,4-Dihydroxymandelaldehyde <=> 3,4-Dihydroxyphenylethyleneglycol. 3,4-Dihydroxyphenylethyleneglycol + NAD+ <=> 3,4-Dihydroxymandelaldehyde + NADH + H+ (R04880, EC 1.1.1.1). Catalysed by S-(hydroxymethyl)glutathione dehydrogenase / alcohol dehydrogenase: C4901_12330.
* 3'-Phosphoadenylyl sulfate <=> Adenylyl sulfate. 3'-Phosphoadenylyl sulfate + H2O <=> Adenylyl sulfate + Orthophosphate (R00508, EC 3.1.3.7). Catalysed by 3'(2'), 5'-bisphosphate nucleotidase: C4901_09645.
* sn-Glycerol 3-phosphate <=> Glycerone phosphate. sn-Glycerol 3-phosphate + NAD+ <=> Glycerone phosphate + NADH + H+ (R00842, EC 1.1.1.94). Catalysed by glycerol-3-phosphate dehydrogenase (NAD(P)+): C4901_00845, C4901_04915.
* sn-Glycerol 3-phosphate <=> Glycerone phosphate. sn-Glycerol 3-phosphate + NADP+ <=> Glycerone phosphate + NADPH + H+ (R00844, EC 1.1.1.94). Catalysed by glycerol-3-phosphate dehydrogenase (NAD(P)+): C4901_00845, C4901_04915.
* sn-Glycerol 3-phosphate <=> Glycerol. ATP + Glycerol <=> ADP + sn-Glycerol 3-phosphate (R00847, EC 2.7.1.30). Catalysed by glycerol kinase: C4901_00205, glpK (C4901_09730).
* sn-Glycerol 3-phosphate <=> Glycerone phosphate. sn-Glycerol 3-phosphate + FAD <=> Glycerone phosphate + FADH2 (R00848, EC 1.1.5.3). Catalysed by glycerol-3-phosphate dehydrogenase: C4901_00200; glycerol-3-phosphate dehydrogenase subunit C: C4901_03605.
* sn-Glycerol 3-phosphate <=> 1-Acyl-sn-glycerol 3-phosphate. Acyl phosphate + sn-Glycerol 3-phosphate <=> 1-Acyl-sn-glycerol 3-phosphate + Orthophosphate (R12241, EC 2.3.1.275). Catalysed by acyl phosphate:glycerol-3-phosphate acyltransferase: plsY (C4901_15785).
* 1,2-Diacyl-sn-glycerol <=> 1,2-Diacyl-3-alpha-D-glucosyl-sn-glycerol. UDP-glucose + 1,2-Diacyl-sn-glycerol <=> UDP + 1,2-Diacyl-3-alpha-D-glucosyl-sn-glycerol (R10850, EC 2.4.1.337). Catalysed by 1,2-diacylglycerol 3-alpha-glucosyltransferase: C4901_03205.
* [Glycine cleavage system H]-N6-octanoyl-L-lysine <=> Dihydrolipoylprotein (R12691). Catalysed by lipoyl synthase: C4901_12935; lipoyl synthase: C4901_12920.
* 3-(Methylthio)propanoate <=> 1,2-Dihydroxy-5-(methylthio)pent-1-en-3-one. 1,2-Dihydroxy-5-(methylthio)pent-1-en-3-one + Oxygen <=> 3-(Methylthio)propanoate + Formate + CO (R07363, EC 1.13.11.53). Catalysed by 1,2-dihydroxy-3-keto-5-methylthiopentene dioxygenase: C4901_00430.
* Phosphatidylethanolamine <=> Phosphatidate. Phosphatidylethanolamine + H2O <=> Ethanolamine + Phosphatidate (R02051, EC 3.1.4.4). Catalysed by phospholipase D1/2: C4901_08225.
* CDP-diacylglycerol <=> Phosphatidylglycerophosphate. CDP-diacylglycerol + sn-Glycerol 3-phosphate <=> CMP + Phosphatidylglycerophosphate (R01801, EC 2.7.8.5). Catalysed by CDP-diacylglycerol---glycerol-3-phosphate 3-phosphatidyltransferase: pgsA (C4901_09405).
* Phosphatidylglycerophosphate <=> Phosphatidylglycerol. Phosphatidylglycerophosphate + H2O <=> Phosphatidylglycerol + Orthophosphate (R02029, EC 3.1.3.27). Catalysed by phosphatidylglycerophosphatase A: C4901_11305.
* CDP-diacylglycerol + Phosphatidylglycerol <=> Cardiolipin. Phosphatidylglycerol + CDP-diacylglycerol <=> Cardiolipin + CMP (R02030, EC 2.7.8.41). Catalysed by cardiolipin synthase (CMP-forming): C4901_04090.
* D-Glucose 6-phosphate <=> D-Glucose. ATP + D-Glucose <=> ADP + D-Glucose 6-phosphate (R00299, EC 2.7.1.2). Catalysed by glucokinase: glk.
* D-Glucose 6-phosphate <=> D-Fructose 6-phosphate (R00771, EC 5.3.1.9). Catalysed by glucose-6-phosphate isomerase: C4901_05925.
* D-Ornithine <=> 5-Amino-2-oxopentanoic acid. D-Ornithine + 2-Oxo acid <=> 5-Amino-2-oxopentanoic acid + D-Amino acid (R02459, EC 2.6.1.21). Catalysed by D-alanine transaminase: C4901_01415.
* Cys-Gly <=> Glycine + L-Cysteine. Cys-Gly + H2O <=> L-Cysteine + Glycine (R00899, EC 3.4.11.1). Catalysed by leucyl aminopeptidase: C4901_03840, C4901_12535.
* Glutathione <=> R-S-Glutathione. RX + Glutathione <=> Halide + R-S-Glutathione (R03522, EC 2.5.1.18). Catalysed by glutathione S-transferase: C4901_05465, C4901_05610, C4901_09800, C4901_09805, C4901_16520.
* R-S-Cysteinylglycine <=> S-Substituted L-cysteine. R-S-Cysteinylglycine + H2O <=> S-Substituted L-cysteine + Glycine (R04951, EC 3.4.11.1). Catalysed by leucyl aminopeptidase: C4901_03840, C4901_12535.
* Glutathione disulfide <=> Glutathione. 2 Glutathione + NADP+ <=> Glutathione disulfide + NADPH + H+ (R00115, EC 1.8.1.7). Catalysed by glutathione reductase (NADPH): C4901_09935.
* Glutathione disulfide <=> Glutathione. Hydrogen peroxide + 2 Glutathione <=> Glutathione disulfide + 2 H2O (R00274, EC 1.11.1.9). Catalysed by glutathione peroxidase: C4901_05340.
* Glutathione disulfide <=> Glutathione. 2 Glutathione + ROOH <=> Glutathione disulfide + H2O + ROH (R12578, EC 1.11.1.27). Catalysed by glutathione-dependent peroxiredoxin: C4901_09930.
* Nitroalkane <=> Nitrite. Ethylnitronate + Oxygen + Reduced FMN <=> Acetaldehyde + Nitrite + FMN + H2O (R00025, EC 1.13.12.16). Catalysed by nitronate monooxygenase: C4901_01345, C4901_16685.
* Peptide <=> L-Proline. Peptide + H2O <=> L-Proline + Peptide (R00135, EC 3.4.11.5). Catalysed by proline iminopeptidase: pip (C4901_00720).
* Trithionate <=> HSO3-. Trithionate + HO- + NAD+ + 2 H2O <=> 3 HSO3- + NADH + H+ (R00295, EC 1.8.1.22). Catalysed by dissimilatory sulfite reductase alpha subunit: dsrA; dissimilatory sulfite reductase beta subunit: dsrB; dissimilatory sulfite reductase flavoprotein subunit: C4901_06805.
* Formamide <=> Ammonia. Formamide + H2O <=> Formate + Ammonia (R00524, EC 3.5.1.49). Catalysed by formamidase: C4901_06235.
* L-Asparagine <=> L-Aspartate. ATP + L-Aspartate + L-Glutamine + H2O <=> AMP + Diphosphate + L-Asparagine + L-Glutamate (R00578, EC 6.3.5.4). Catalysed by asparagine synthase (glutamine-hydrolysing): asnB (C4901_00320), asnB (C4901_11835).
* ITP <=> IMP. ITP + H2O <=> IMP + Diphosphate (R00720, EC 3.6.1.66). Catalysed by XTP/dITP diphosphohydrolase: rdgB.
* ITP <=> IDP. ATP + IDP <=> ADP + ITP (R00722, EC 2.7.4.6). Catalysed by nucleoside-diphosphate kinase: C4901_10825.
* Ethanol <=> Acetaldehyde. Ethanol + NADP+ <=> Acetaldehyde + NADPH + H+ (R00746, EC 1.1.1.2). Catalysed by alcohol/geraniol dehydrogenase (NADP+): C4901_07770; alcohol dehydrogenase (NADP+): C4901_04410, C4901_04935.
* Ethanol <=> Acetaldehyde. Ethanol + NAD+ <=> Acetaldehyde + NADH + H+ (R00754, EC 1.1.1.1). Catalysed by S-(hydroxymethyl)glutathione dehydrogenase / alcohol dehydrogenase: C4901_12330.
* ADP-ribose <=> D-Ribose 5-phosphate. ADP-ribose + H2O <=> AMP + D-Ribose 5-phosphate (R01054, EC 3.6.1.13, 3.6.1.-). Catalysed by ADP-ribose diphosphatase: C4901_06715, C4901_09075.
* Acyl-[acyl-carrier protein] <=> trans-2,3-Dehydroacyl-[acyl-carrier protein]. Acyl-[acyl-carrier protein] + NADP+ <=> trans-2,3-Dehydroacyl-[acyl-carrier protein] + NADPH + H+ (R01404, EC 1.3.1.10). Catalysed by enoyl-[acyl-carrier protein] reductase I: C4901_05820.
* Deoxycytidine <=> dCMP. dCMP + H2O <=> Deoxycytidine + Orthophosphate (R01664, EC 3.1.3.5). Catalysed by 5'/3'-nucleotidase: C4901_09490.
* (R)-S-Lactoylglutathione <=> (R)-Lactate. (R)-S-Lactoylglutathione + H2O <=> Glutathione + (R)-Lactate (R01736, EC 3.1.2.6). Catalysed by hydroxyacylglutathione hydrolase: C4901_04170, gloB (C4901_05830).
* O-Acetyl-L-homoserine <=> L-Homoserine. Acetyl-CoA + L-Homoserine <=> CoA + O-Acetyl-L-homoserine (R01776, EC 2.3.1.31). Catalysed by homoserine O-acetyltransferase/O-succinyltransferase: C4901_14630.
* O-Acetyl-L-homoserine <=> L-Homocysteine. O-Acetyl-L-homoserine + Thiosulfate + Thioredoxin + H+ <=> L-Homocysteine + Sulfite + Thioredoxin disulfide + Acetate (R02026). Catalysed by cystathionine gamma-synthase: C4901_06090.
* Nicotinamide-beta-riboside <=> Nicotinamide D-ribonucleotide. Nicotinamide D-ribonucleotide + H2O <=> Nicotinamide-beta-riboside + Orthophosphate (R02323, EC 3.1.3.5). Catalysed by 5'/3'-nucleotidase: C4901_09490.
* Nicotinamide D-ribonucleotide <=> NAD+. ATP + Nicotinamide D-ribonucleotide <=> Diphosphate + NAD+ (R00137, EC 2.7.7.18). Catalysed by nicotinate-nucleotide adenylyltransferase: C4901_02850.
* Nicotinamide D-ribonucleotide <=> Nicotinate D-ribonucleotide. Nicotinamide D-ribonucleotide + H2O <=> Nicotinate D-ribonucleotide + Ammonia (R02322, EC 3.5.1.42). Catalysed by nicotinamide-nucleotide amidase: C4901_11300.
* Deoxycytidine <=> Deoxyuridine. Deoxycytidine + H2O <=> Deoxyuridine + Ammonia (R02485, EC 3.5.4.5). Catalysed by cytidine deaminase: C4901_13420.
* Deoxyuridine <=> dUMP. dUMP + H2O <=> Deoxyuridine + Orthophosphate (R02102, EC 3.1.3.5). Catalysed by 5'/3'-nucleotidase: C4901_09490.
* Deoxyuridine <=> Uracil. Deoxyuridine + Orthophosphate <=> Uracil + 2-Deoxy-D-ribose 1-phosphate (R02484, EC 2.4.2.3). Catalysed by uridine phosphorylase: C4901_13410.
* (R)-S-Lactoylglutathione <=> Methylglyoxal. (R)-S-Lactoylglutathione <=> Glutathione + Methylglyoxal (R02530, EC 4.4.1.5). Catalysed by lactoylglutathione lyase: gloA (C4901_05345).
* beta-D-Fructose 6-phosphate <=> alpha-D-Glucose 6-phosphate. alpha-D-Glucose 6-phosphate <=> beta-D-Fructose 6-phosphate (R02740, EC 5.3.1.9). Catalysed by glucose-6-phosphate isomerase: C4901_05925.
* 2-Deoxy-D-ribose 5-phosphate <=> D-Glyceraldehyde 3-phosphate. 2-Deoxy-D-ribose 5-phosphate <=> D-Glyceraldehyde 3-phosphate + Acetaldehyde (R01066, EC 4.1.2.4). Catalysed by deoxyribose-phosphate aldolase: deoC (C4901_13415).
* 3-Oxoacyl-[acyl-carrier protein] <=> (3R)-3-Hydroxyacyl-[acyl-carrier protein]. (3R)-3-Hydroxyacyl-[acyl-carrier protein] + NADP+ <=> 3-Oxoacyl-[acyl-carrier protein] + NADPH + H+ (R02767, EC 1.1.1.100). Catalysed by 3-oxoacyl-[acyl-carrier protein] reductase: C4901_00600, fabG.
* (3R)-3-Hydroxyacyl-[acyl-carrier protein] <=> trans-2,3-Dehydroacyl-[acyl-carrier protein]. (3R)-3-Hydroxyacyl-[acyl-carrier protein] <=> trans-2,3-Dehydroacyl-[acyl-carrier protein] + H2O (R10208, EC 4.2.1.59). Catalysed by 3-hydroxyacyl-[acyl-carrier-protein] dehydratase: fabZ.
* UDP-N-acetylmuramoyl-L-alanine <=> UDP-N-acetylmuramoyl-L-alanyl-D-glutamate. ATP + UDP-N-acetylmuramoyl-L-alanine + D-Glutamate <=> ADP + Orthophosphate + UDP-N-acetylmuramoyl-L-alanyl-D-glutamate (R02783, EC 6.3.2.9). Catalysed by UDP-N-acetylmuramoylalanine--D-glutamate ligase: C4901_03390.
* UDP-N-acetylmuramoyl-L-alanyl-gamma-D-glutamyl-L-lysine <=> UDPMurNAc(oyl-L-Ala-D-gamma-Glu-L-Lys-D-Ala-D-Ala). ATP + UDP-N-acetylmuramoyl-L-alanyl-gamma-D-glutamyl-L-lysine + D-Alanyl-D-alanine <=> ADP + Orthophosphate + UDPMurNAc(oyl-L-Ala-D-gamma-Glu-L-Lys-D-Ala-D-Ala) (R04573, EC 6.3.2.10). Catalysed by UDP-N-acetylmuramoyl-tripeptide--D-alanyl-D-alanine ligase: C4901_03380.
* UDPMurNAc(oyl-L-Ala-D-gamma-Glu-L-Lys-D-Ala-D-Ala) <=> MurAc(oyl-L-Ala-D-gamma-Glu-L-Lys-D-Ala-D-Ala)-diphospho-undecaprenol. UDPMurNAc(oyl-L-Ala-D-gamma-Glu-L-Lys-D-Ala-D-Ala) + di-trans,poly-cis-Undecaprenyl phosphate <=> UMP + MurAc(oyl-L-Ala-D-gamma-Glu-L-Lys-D-Ala-D-Ala)-diphospho-undecaprenol (R05629, EC 2.7.8.13). Catalysed by phospho-N-acetylmuramoyl-pentapeptide-transferase: C4901_03385.
* MurAc(oyl-L-Ala-D-gamma-Glu-L-Lys-D-Ala-D-Ala)-diphospho-undecaprenol <=> Undecaprenyl-diphospho-N-acetylmuramoyl-(N-acetylglucosamine)-L-alanyl-gamma-D-glutamyl-L-lysyl-D-alanyl-D-alanine. MurAc(oyl-L-Ala-D-gamma-Glu-L-Lys-D-Ala-D-Ala)-diphospho-undecaprenol + UDP-N-acetyl-alpha-D-glucosamine <=> Undecaprenyl-diphospho-N-acetylmuramoyl-(N-acetylglucosamine)-L-alanyl-gamma-D-glutamyl-L-lysyl-D-alanyl-D-alanine + UDP (R05662, EC 2.4.1.227). Catalysed by UDP-N-acetylglucosamine--N-acetylmuramyl-(pentapeptide) pyrophosphoryl-undecaprenol N-acetylglucosamine transferase: murG.
* XTP <=> Xanthosine 5'-phosphate. XTP + H2O <=> Xanthosine 5'-phosphate + Diphosphate (R02720, EC 3.6.1.66). Catalysed by XTP/dITP diphosphohydrolase: rdgB.
* Pantetheine <=> Pantetheine 4'-phosphate. ATP + Pantetheine <=> ADP + Pantetheine 4'-phosphate (R02971, EC 2.7.1.33). Catalysed by type III pantothenate kinase: C4901_14250.
* UDP-N-acetylmuramoyl-L-alanine <=> UDP-N-acetylmuramate. ATP + UDP-N-acetylmuramate + L-Alanine <=> ADP + Orthophosphate + UDP-N-acetylmuramoyl-L-alanine (R03193, EC 6.3.2.8). Catalysed by UDP-N-acetylmuramate--alanine ligase: C4901_03405.
* O-Acetyl-L-homoserine <=> L-Cystathionine. O-Acetyl-L-homoserine + L-Cysteine <=> L-Cystathionine + Acetate (R03217, EC 2.5.1.48). Catalysed by cystathionine gamma-synthase: C4901_06090.
* 2-Carboxy-2,5-dihydro-5-oxofuran-2-acetate <=> 2-Oxo-2,3-dihydrofuran-5-acetate. 2-Carboxy-2,5-dihydro-5-oxofuran-2-acetate <=> 2-Oxo-2,3-dihydrofuran-5-acetate + CO2 (R03470, EC 4.1.1.44). Catalysed by 4-carboxymuconolactone decarboxylase: C4901_08590.
* 2',3'-Cyclic AMP <=> 3'-AMP. 2',3'-Cyclic AMP + H2O <=> 3'-AMP (R03537, EC 3.1.4.16). Catalysed by 2',3'-cyclic-nucleotide 2'-phosphodiesterase: C4901_01670.
* 3'-AMP <=> Adenosine. 3'-AMP + H2O <=> Adenosine + Orthophosphate (R01562, EC 3.1.3.6). Catalysed by 5'/3'-nucleotidase: C4901_09490.
* 2',3'-Cyclic UMP <=> 3'-UMP. 2',3'-Cyclic UMP + H2O <=> 3'-UMP (R03538, EC 3.1.4.16). Catalysed by 2',3'-cyclic-nucleotide 2'-phosphodiesterase: C4901_01670.
* 3'-UMP <=> Uridine. 3'-UMP + H2O <=> Uridine + Orthophosphate (R01877, EC 3.1.3.6). Catalysed by 5'/3'-nucleotidase: C4901_09490.
* Cyanate <=> Carbamate. Cyanate + H+ + HCO3- <=> CO2 + Carbamate (R03546, EC 4.2.1.104). Catalysed by cyanate lyase: cynS (C4901_16365).
* Carbamate <=> Carbamoyl phosphate. ATP + Carbamate <=> ADP + Carbamoyl phosphate (R01395, EC 6.3.5.5). Catalysed by carbamoyl-phosphate synthase large subunit: carB; carbamoyl-phosphate synthase small subunit: C4901_04500.
* Phylloquinone <=> Phylloquinol. Phylloquinone + NADH + H+ <=> Phylloquinol + NAD+ (R03816, EC 1.6.5.2). Catalysed by NAD(P)H dehydrogenase (quinone): C4901_04105, C4901_07700.
* Glutaminyl-tRNA <=> L-Glutamyl-tRNA(Gln). Glutaminyl-tRNA + L-Glutamate + Orthophosphate + ADP <=> L-Glutamyl-tRNA(Gln) + L-Glutamine + ATP + H2O (R03905, EC 6.3.5.7). Catalysed by aspartyl-tRNA(Asn)/glutamyl-tRNA(Gln) amidotransferase subunit A: C4901_01455; aspartyl-tRNA(Asn)/glutamyl-tRNA(Gln) amidotransferase subunit B: gatB (C4901_01460); aspartyl-tRNA(Asn)/glutamyl-tRNA(Gln) amidotransferase subunit C: C4901_01450.
* L-Glutamyl-tRNA(Gln) <=> L-Glutamate. ATP + L-Glutamate + tRNA(Gln) <=> AMP + Diphosphate + L-Glutamyl-tRNA(Gln) (R03651, EC 6.1.1.24). Catalysed by nondiscriminating glutamyl-tRNA synthetase: gltX.
* 2',3'-Cyclic CMP <=> 3'-CMP. 2',3'-Cyclic CMP + H2O <=> 3'-CMP (R03929, EC 3.1.4.16). Catalysed by 2',3'-cyclic-nucleotide 2'-phosphodiesterase: C4901_01670.
* 3'-CMP <=> Cytidine. 3'-CMP + H2O <=> Cytidine + Orthophosphate (R02370, EC 3.1.3.6). Catalysed by 5'/3'-nucleotidase: C4901_09490.
* 3-Hydroxyisovaleryl-CoA <=> 3-Methylcrotonyl-CoA. 3-Hydroxyisovaleryl-CoA <=> 3-Methylcrotonyl-CoA + H2O (R04137, EC 4.2.1.17). Catalysed by 3-hydroxyacyl-CoA dehydrogenase / enoyl-CoA hydratase / 3-hydroxybutyryl-CoA epimerase: C4901_16795.
* (2S,3S)-3-Hydroxy-2-methylbutanoyl-CoA <=> 2-Methylacetoacetyl-CoA. (2S,3S)-3-Hydroxy-2-methylbutanoyl-CoA + NAD+ <=> 2-Methylacetoacetyl-CoA + NADH + H+ (R04203, EC 1.1.1.35). Catalysed by 3-hydroxyacyl-CoA dehydrogenase / enoyl-CoA hydratase / 3-hydroxybutyryl-CoA epimerase: C4901_16795.
* (2S,3S)-3-Hydroxy-2-methylbutanoyl-CoA <=> 2-Methylbut-2-enoyl-CoA. (2S,3S)-3-Hydroxy-2-methylbutanoyl-CoA <=> 2-Methylbut-2-enoyl-CoA + H2O (R04204, EC 4.2.1.17). Catalysed by 3-hydroxyacyl-CoA dehydrogenase / enoyl-CoA hydratase / 3-hydroxybutyryl-CoA epimerase: C4901_16795.
* O-1-Alk-1-enyl-2-acyl-sn-glycero-3-phosphoethanolamine <=> 2-Acyl-1-(1-alkenyl)-sn-glycero-3-phosphate. O-1-Alk-1-enyl-2-acyl-sn-glycero-3-phosphoethanolamine + H2O <=> 2-Acyl-1-(1-alkenyl)-sn-glycero-3-phosphate + Ethanolamine (R07385, EC 3.1.4.4). Catalysed by phospholipase D1/2: C4901_08225.
* L-Selenocysteine <=> L-Selenocystathionine. O-Phosphorylhomoserine + L-Selenocysteine <=> L-Selenocystathionine + Orthophosphate (R04944, EC 2.5.1.48). Catalysed by cystathionine gamma-synthase: C4901_06090.
* L-Selenocystathionine <=> Selenohomocysteine. L-Selenocystathionine + H2O <=> Selenohomocysteine + Ammonia + Pyruvate (R04941, EC 4.4.1.13). Catalysed by cysteine-S-conjugate beta-lyase: C4901_08785.
* Selenohomocysteine <=> L-Selenomethionine. Selenohomocysteine + 5-Methyltetrahydropteroyltri-L-glutamate <=> L-Selenomethionine + Tetrahydropteroyltri-L-glutamate (R09365, EC 2.1.1.14). Catalysed by 5-methyltetrahydropteroyltriglutamate--homocysteine methyltransferase: C4901_16605.
* L-Selenomethionine <=> Selenomethionyl-tRNA(Met). ATP + L-Selenomethionine + tRNA(Met) <=> AMP + Diphosphate + Selenomethionyl-tRNA(Met) (R04773, EC 6.1.1.10). Catalysed by methionyl-tRNA synthetase: metG (C4901_03950).
* L-Selenocysteine <=> L-Selenocystathionine. O-Succinyl-L-homoserine + L-Selenocysteine <=> L-Selenocystathionine + Succinate (R04946, EC 2.5.1.48). Catalysed by cystathionine gamma-synthase: C4901_06090.
* 2',3'-Cyclic GMP <=> Guanosine 3'-phosphate. 2',3'-Cyclic GMP + H2O <=> Guanosine 3'-phosphate (R05135, EC 3.1.4.16). Catalysed by 2',3'-cyclic-nucleotide 2'-phosphodiesterase: C4901_01670.
* Guanosine 3'-phosphate <=> Guanosine. Guanosine 3'-phosphate + H2O <=> Guanosine + Orthophosphate (R02148, EC 3.1.3.6). Catalysed by 5'/3'-nucleotidase: C4901_09490.
* trans-3-Chloroallyl aldehyde <=> trans-3-Chloro-2-propene-1-ol. trans-3-Chloro-2-propene-1-ol + NAD+ <=> trans-3-Chloroallyl aldehyde + NADH + H+ (R05233, EC 1.1.1.1). Catalysed by S-(hydroxymethyl)glutathione dehydrogenase / alcohol dehydrogenase: C4901_12330.
* cis-3-Chloroallyl aldehyde <=> cis-3-Chloro-2-propene-1-ol. cis-3-Chloro-2-propene-1-ol + NAD+ <=> cis-3-Chloroallyl aldehyde + NADH + H+ (R05234, EC 1.1.1.1). Catalysed by S-(hydroxymethyl)glutathione dehydrogenase / alcohol dehydrogenase: C4901_12330.
* cis-2-Chloro-4-carboxymethylenebut-2-en-1,4-olide <=> 2-Chloromaleylacetate. cis-2-Chloro-4-carboxymethylenebut-2-en-1,4-olide + H2O <=> 2-Chloromaleylacetate (R05511, EC 3.1.1.45). Catalysed by carboxymethylenebutenolidase: C4901_00120.
* Cyanuric acid <=> 1-Carboxybiuret. Cyanuric acid + H2O <=> 1-Carboxybiuret (R12332, EC 3.5.2.15). Catalysed by cyanuric acid amidohydrolase: C4901_13330.
* Biuret <=> Urea-1-carboxylate. Biuret + H2O <=> Urea-1-carboxylate + Ammonia (R05563, EC 3.5.1.84). Catalysed by biuret amidohydrolase: C4901_13360.
* (R)-Lipoate <=> Lipoyl-AMP. ATP + (R)-Lipoate <=> Diphosphate + Lipoyl-AMP (R07770, EC 6.3.1.20). Catalysed by lipoate---protein ligase: C4901_01305, C4901_03775, C4901_12930, C4901_15015.
* 4-Fluoromuconolactone <=> 2-Maleylacetate. 4-Fluoromuconolactone + H2O <=> 2-Maleylacetate + Hydrofluoric acid (R08121, EC 3.1.1.45). Catalysed by carboxymethylenebutenolidase: C4901_00120.
* (S)-2-Aminobutanoate <=> 2-Oxobutanoate. (S)-2-Aminobutanoate + 2-Oxoglutarate <=> 2-Oxobutanoate + L-Glutamate (R10991, EC 2.6.1.42). Catalysed by branched-chain amino acid aminotransferase: C4901_00405.
* (S)-2-Aminobutanoate <=> gamma-L-Glutamyl-L-2-aminobutyrate. ATP + L-Glutamate + (S)-2-Aminobutanoate <=> ADP + Orthophosphate + gamma-L-Glutamyl-L-2-aminobutyrate (R10993, EC 6.3.2.2). Catalysed by glutamate---cysteine ligase: gshA.
* gamma-L-Glutamyl-L-2-aminobutyrate <=> Ophthalmate. ATP + gamma-L-Glutamyl-L-2-aminobutyrate + Glycine <=> ADP + Orthophosphate + Ophthalmate (R10994, EC 6.3.2.3). Catalysed by glutathione synthase: C4901_14545.
* (R)-Lipoate <=> Enzyme N6-(lipoyl)lysine. ATP + (R)-Lipoate + [Lipoyl-carrier protein]-L-lysine <=> Protein N6-(lipoyl)lysine + AMP + Diphosphate (R11143, EC 6.3.1.20). Catalysed by lipoate---protein ligase: C4901_01305, C4901_03775, C4901_12930, C4901_15015.
* Oxamate <=> Oxalate. Oxamate + H2O <=> Oxalate + Ammonia (R11617, EC 3.5.1.126). Catalysed by oxamate amidohydrolase: C4901_04780, C4901_13370.
* H. pylori KDO2-lipid IVA <=> Stearoyl-KDO2-lipid IVA. Octadecanoyl-[acyl-carrier protein] + H. pylori KDO2-lipid IVA <=> Stearoyl-KDO2-lipid IVA + Acyl-carrier protein (R12193, EC 2.3.1.-). Catalysed by Kdo2-lipid IVA lauroyltransferase/acyltransferase: C4901_00790, C4901_00795.
* Acyl-[acyl-carrier protein] <=> Acyl phosphate. Acyl-[acyl-carrier protein] + Orthophosphate <=> Acyl phosphate + Acyl-carrier protein (R12240, EC 2.3.1.274). Catalysed by phosphate acyltransferase: C4901_08820.
* (R)-Lipoate <=> Lipoylprotein. ATP + (R)-Lipoate + Glycine cleavage system H <=> Lipoylprotein + AMP + Diphosphate (R12433, EC 6.3.1.20). Catalysed by lipoate---protein ligase: C4901_01305, C4901_03775, C4901_12930, C4901_15015.
* Dihydrolipoate <=> Dihydrolipoyl-AMP. ATP + Dihydrolipoate <=> Dihydrolipoyl-AMP + Diphosphate (R12434). Catalysed by lipoate---protein ligase: C4901_01305, C4901_03775, C4901_12930, C4901_15015.
* Acyl-[acyl-carrier protein] + Malonyl-[acyl-carrier protein] <=> 3-Oxoacyl-[acyl-carrier protein] + CO2 + Acyl-carrier protein (R02768, EC 2.3.1.179, 2.3.1.41). Catalysed by 3-oxoacyl-[acyl-carrier-protein] synthase I: C4901_07755; 3-oxoacyl-[acyl-carrier-protein] synthase II: fabF.

[Other genes on the map]
* C4901_03305: cytochrome b [K00412]
* C4901_15575: cytochrome b [K00412]
* C4901_03310: ubiquinol cytochrome C oxidoreductase [K00413]
* C4901_15565: hypothetical protein [K00413]
* C4901_04050: acyl-CoA desaturase [K00507; EC 1.14.19.1]
* C4901_02335: plasma-membrane proton-efflux P-type ATPase [K01535; EC 7.1.2.1]
* C4901_07915: plasma-membrane proton-efflux P-type ATPase [K01535; EC 7.1.2.1]
* C4901_17025: F0F1 ATP synthase subunit A [K02108]
* C4901_17015: F0F1 ATP synthase subunit B [K02109]
* C4901_17020: F0F1 ATP synthase subunit C [K02110]
* C4901_17005: F0F1 ATP synthase subunit alpha [K02111; EC 7.1.2.2, 7.2.2.1]
* atpD (C4901_16995): F0F1 ATP synthase subunit beta [K02112; EC 7.1.2.2, 7.2.2.1]
* C4901_17010: F0F1 ATP synthase subunit delta [K02113]
* C4901_16990: F0F1 ATP synthase subunit epsilon [K02114]
* C4901_17000: F0F1 ATP synthase subunit gamma [K02115]
* C4901_10710: cytochrome C oxidase subunit I [K02274; EC 7.1.1.9]
* C4901_10715: cytochrome C oxidase subunit II [K02275; EC 7.1.1.9]
* C4901_10705: cytochrome C oxidase subunit III [K02276; EC 7.1.1.9]
* C4901_00185: cytochrome O ubiquinol oxidase [K02299]
* C4901_04765: cytochrome O ubiquinol oxidase [K02299]
* C4901_05485: cytochrome O ubiquinol oxidase [K02299]
* C4901_06130: hypothetical protein [K02299]
* C4901_00190: hypothetical protein [K02300]
* C4901_06135: cytochrome O ubiquinol oxidase [K02300]
* waaC (C4901_00270): lipopolysaccharide heptosyltransferase I [K02841; EC 2.4.99.23]
* waaF (C4901_00395): lipopolysaccharide heptosyltransferase II [K02843; EC 2.4.99.24]
* C4901_00330: glycosyl transferase family 1 [K02844; EC 2.4.1.-]
* rfaQ (C4901_00335): putative lipopolysaccharide heptosyltransferase III [K02849; EC 2.4.99.25]
* rfaQ (C4901_05735): putative lipopolysaccharide heptosyltransferase III [K02849; EC 2.4.99.25]
* C4901_03370: cell division protein [K03587; EC 3.4.16.4]
* C4901_01185: monofunctional biosynthetic peptidoglycan transglycosylase [K03814; EC 2.4.99.28]
* C4901_09840: NAD(P)/FAD-dependent oxidoreductase [K03885; EC 1.6.5.9]
* C4901_12385: quinol oxidase [K03885; EC 1.6.5.9]
* C4901_15245: hypothetical protein [K03885; EC 1.6.5.9]
* C4901_05270: penicillin-binding protein [K05366; EC 2.4.99.28, 3.4.16.4]
* C4901_16340: peptidase [K05366; EC 2.4.99.28, 3.4.16.4]
* mrdA (C4901_01430): penicillin-binding protein 2 [K05515; EC 3.4.16.4]
* mrdA (C4901_08575): penicillin-binding protein 2 [K05515; EC 3.4.16.4]
* dacB (C4901_08095): D-alanyl-D-alanine carboxypeptidase/D-alanyl-D-alanine-endopeptidase [K07259; EC 3.4.16.4, 3.4.21.-]
* C4901_10145: hypothetical protein [K08738]
* C4901_16585: cytochrome C biogenesis protein CcsA [K08738]
* C4901_01325: hypothetical protein [K24843]

[Modules complete in this genome]
* Valine/isoleucine biosynthesis, pyruvate => valine / 2-oxobutanoate => isoleucine (M00019)
* Shikimate pathway, phosphoenolpyruvate + erythrose-4P => chorismate (M00022)
* Tryptophan biosynthesis, chorismate => tryptophan (M00023)
* Tetrahydrofolate biosynthesis, GTP => THF (M00126)
* Histidine biosynthesis, PRPP => histidine (M00026)
* Ornithine biosynthesis, glutamate => ornithine (M00028)
* De novo purine biosynthesis, PRPP + glutamine => IMP (M00048)
* Adenine ribonucleotide biosynthesis, IMP => ADP,ATP (M00049)
* Guanine ribonucleotide biosynthesis, IMP => GDP,GTP (M00050)
* Pyrimidine ribonucleotide biosynthesis, UMP => UDP/UTP,CDP/CTP (M00052)
* Deoxyribonucleotide biosynthesis, ADP/GDP/CDP/UDP => dATP/dGTP/dCTP/dUTP (M00053)
* beta-Oxidation, acyl-CoA synthesis (M00086)
* CMP-KDO biosynthesis, ribulose-5P => CMP-KDO (M00063)
* ADP-LDmanHep biosynthesis, sedoheptulose-7P => ADP-LDmanHep (M00064)
* NADH:quinone oxidoreductase, prokaryotes (M00144)
* Succinate dehydrogenase, prokaryotes (M00149)
* Citrate cycle, first carbon oxidation, oxaloacetate => 2-oxoglutarate (M00010)
* Glycolysis, core module involving three-carbon compounds (M00002)
* Pentose phosphate pathway (Pentose phosphate cycle) (M00004)
* PRPP biosynthesis, ribose-5P => PRPP (M00005)
* Pentose phosphate pathway, oxidative phase, glucose-6P => ribulose-5P (M00006)
* Glycolysis (Embden-Meyerhof pathway), glucose => pyruvate (M00001)
* NAD biosynthesis, aspartate => quinolinate => NAD (M00115)
* Glutathione biosynthesis, glutamate => glutathione (M00118)
* Pentose phosphate pathway, non-oxidative phase, fructose-6P => ribose-5P (M00007)
* Proline biosynthesis, glutamate => proline (M00015)
* Lysine biosynthesis, succinyl-DAP pathway, aspartate => lysine (M00016)
* Methionine biosynthesis, aspartate => homoserine => methionine (M00017)
* Threonine biosynthesis, aspartate => homoserine => threonine (M00018)
* Coenzyme A biosynthesis, pantothenate => CoA (M00120)
* Heme biosynthesis, plants and bacteria, glutamate => heme (M00121)
* Biotin biosynthesis, pimeloyl-ACP/CoA => biotin (M00123)
* Assimilatory sulfate reduction, sulfate => H2S (M00176)
* Cytochrome c oxidase, prokaryotes (M00155)
* UDP-Glc biosynthesis, Glc => UDP-Glc (M00549)
* Glycine cleavage system (M00621)
* Cytochrome o ubiquinol oxidase (M00417)
* Assimilatory nitrate reduction, nitrate => ammonia (M00531)
* Sulfur oxidation, SOX system, thiosulfate => sulfate (M00595)
* Trehalose biosynthesis, D-glucose-1P => trehalose (M00565)
* Isoleucine biosynthesis, threonine => 2-oxobutanoate => isoleucine (M00570)
* Pimeloyl-ACP biosynthesis, BioC-BioH pathway, malonyl-ACP => pimeloyl-ACP (M00572)
* F-type ATPase, prokaryotes and chloroplasts (M00157)
* Leucine biosynthesis, 2-oxoisovalerate => 2-oxoisocaproate (M00432)
* Fatty acid biosynthesis, initiation (M00082)
* Fatty acid biosynthesis, elongation (M00083)
* Dissimilatory sulfate reduction, sulfate => H2S (M00596)
* Phosphatidylcholine (PC) biosynthesis, PE => PC (M00091)
* Phosphatidylethanolamine (PE) biosynthesis, PA => PS => PE (M00093)
* Reductive pentose phosphate cycle (Calvin cycle) (M00165)
* Nitrogen fixation, nitrogen => ammonia (M00175)
* Arginine biosynthesis, ornithine => arginine (M00844)
* Siroheme biosynthesis, glutamyl-tRNA => siroheme (M00846)
* Glycogen biosynthesis, glucose-1P => glycogen/starch (M00854)
* Lipoic acid biosynthesis, plants and bacteria, octanoyl-ACP => dihydrolipoyl-E2/H (M00881)
* Molybdenum cofactor biosynthesis, GTP => molybdenum cofactor (M00880)
* Pyrimidine deoxyribonucleotide biosynthesis, UDP => dTTP (M00938)
* UDP-GlcNAc biosynthesis, prokaryotes, Fru-6P => UDP-GlcNAc (M00909)
* Sulfur oxidation, tetrathionate intermediate (S4I) pathway, thiosulfate => sulfur + sulfate + thiosulfate (M00984)
* UDP-MurNAc biosynthesis, Fru-6P => UDP-MurNAc (M00995)
* PreQ1 biosynthesis, GTP => 7-Aminomethyl-7-deazaguanine (M00988)
* UDP-MurNAc biosynthesis, anhMurNAc => UDP-MurNAc (M00996)
* GDP-Man biosynthesis, Fru-6P => GDP-Man (M01000)
